One subsystem of EMBL GEMs Morganella morganii subsp morganii KT, a genome-scale metabolic model of Morganella morganii subsp morganii KT: 52 reactions and 73 genes.
The model file names no subsystems; reactions are grouped by the subsystem or pathway that their identifiers have in BiGG, VMH, KEGG or MetaCyc, so a group may be only a fragment of its pathway.

- ADP [cytosol] + Phosphate [cytosol] + 4 H+ [periplasm] => ATP [cytosol] + 3 H+ [cytosol] + H2O [cytosol]. ATP synthase (four protons for one ATP) (periplasm) (EC 3.6.3.14), encoded by (WP_000429386.1 and WP_004236731.1 and WP_004236732.1 and WP_004236735.1 and WP_004236736.1 and WP_004236738.1 and WP_004240209.1 and WP_004240211.1) or (WP_000429386.1 and WP_004236731.1 and WP_004236732.1 and WP_004236735.1 and WP_004236736.1 and WP_004236738.1 and WP_004236739.1 and WP_004240209.1 and WP_004240211.1).
- 2 H+ [cytosol] + 0.5 O2 [cytosol] + Ubiquinol-8 [cytosol] => H2O [cytosol] + Ubiquinone-8 [cytosol] + 2 H+ [extracellular space]. Cytochrome oxidase bd (ubiquinol-8: 2 protons), encoded by WP_004235650.1 and WP_004235651.1.
- 2 H+ [cytosol] + 0.5 O2 [cytosol] + Ubiquinol-8 [cytosol] => H2O [cytosol] + Ubiquinone-8 [cytosol] + 2 H+ [periplasm]. Cytochrome oxidase bd (ubiquinol-8: 2 protons) (periplasm), encoded by (WP_004235650.1 and WP_004235651.1) or (WP_004237346.1 and WP_004237347.1).
- 2.5 H+ [cytosol] + 0.5 O2 [cytosol] + Ubiquinol-8 [cytosol] => H2O [cytosol] + Ubiquinone-8 [cytosol] + 2.5 H+ [extracellular space]. Cytochrome oxidase bo3 (ubiquinol-8: 2.5 protons), encoded by WP_004236445.1 and WP_004236447.1 and WP_004240400.1 and WP_046024039.1.
- 4 H+ [cytosol] + 0.5 O2 [cytosol] + Ubiquinol-8 [cytosol] => H2O [cytosol] + Ubiquinone-8 [cytosol] + 4 H+ [periplasm]. Cytochrome oxidase bo3 (ubiquinol-8: 4 protons) (periplasm), encoded by WP_004236445.1 and WP_004236447.1 and WP_004240400.1 and WP_046024039.1.
- Formate [cytosol] + 3 H+ [cytosol] + Ubiquinone-8 [cytosol] => CO2 [cytosol] + Ubiquinol-8 [cytosol] + 2 H+ [extracellular space]. Formate dehydrogenase (quinone-8: 2 protons) (EC 1.2.2.1), encoded by WP_079549326.1 or (WP_004235985.1 and WP_004235986.1 and WP_004235987.1) or (WP_004236693.1 and WP_004236694.1 and WP_004236695.1).
- 2 H+ [cytosol] + Ubiquinone-8 [cytosol] + Formate [periplasm] => Ubiquinol-8 [cytosol] + CO2 [periplasm] + H+ [periplasm]. Formate dehydrogenase (quinone-8) (periplasm), encoded by (WP_004235985.1 and WP_004236693.1) or (WP_004236693.1 and WP_004236694.1) or (WP_004235984.1 and WP_004235986.1 and WP_004235987.1) or (WP_004235985.1 and WP_004235986.1 and WP_004235987.1) or (WP_004235985.1 and WP_004236693.1 and WP_004236694.1) or (WP_004236693.1 and WP_004236694.1 and WP_004236695.1).
- 2 H+ [cytosol] + Ubiquinone-8 [cytosol] + Formate [periplasm] => CO2 [cytosol] + Ubiquinol-8 [cytosol] + H+ [periplasm]. Formate dehydrogenase (quinone-8) (periplasm) (EC 1.2.2.1), encoded by (WP_004235985.1 and WP_004235986.1 and WP_004235987.1) or (WP_004236693.1 and WP_004236694.1 and WP_004236695.1).
- Glycerol 3-phosphate + Ubiquinone-8 => Dihydroxyacetone phosphate + Ubiquinol-8 in the cytosol. Glycerol-3-phosphate dehydrogenase (ubiquinone-8), encoded by WP_004237954.1 or (WP_004236229.1 and WP_015422987.1).
- 2 H+ [cytosol] + H2 [cytosol] + Ubiquinone-8 [cytosol] => Ubiquinol-8 [cytosol] + 2 H+ [extracellular space]. Hydrogenase (ubiquinone-8: 2 protons), encoded by WP_004236377.1 and WP_004236380.1.
- 2 H+ [cytosol] + H2 [cytosol] + Ubiquinone-8 [cytosol] => Ubiquinol-8 [cytosol] + 2 H+ [periplasm]. Hydrogenase (ubiquinone-8: 2 protons) (periplasm), encoded by (WP_004236377.1 and WP_004236380.1) or (WP_004236377.1 and WP_004236380.1 and WP_015422968.1 and WP_015422969.1).
- D-Lactate + Ubiquinone-8 => Pyruvate + Ubiquinol-8 in the cytosol. D-lactate dehydrogenase, encoded by WP_004238055.1.
- H2O + Pyruvate + Ubiquinone-8 => Acetate + CO2 + Ubiquinol-8 in the cytosol. Pyruvate oxidase, encoded by WP_004237950.1.
- L-Lactate + Ubiquinone-8 => Pyruvate + Ubiquinol-8 in the cytosol. L-Lactate dehydrogenase (ubiquinone) (EC 1.1.2.3), encoded by WP_004235915.1.
- 4 H+ [cytosol] + NADH [cytosol] + Ubiquinone-8 [cytosol] => NAD+ [cytosol] + Ubiquinol-8 [cytosol] + 3 H+ [extracellular space]. NADH dehydrogenase (ubiquinone-8 & 3 protons) (EC 1.6.5.3), encoded by WP_004235150.1 and WP_004235152.1 and WP_004235157.1 and WP_004235161.1 and WP_004235162.1 and WP_004235164.1 and WP_004235166.1 and WP_004235168.1 and WP_004235169.1 and WP_004235171.1 and WP_004235172.1 and WP_004239866.1 and WP_048884237.1.
- 4 H+ [cytosol] + NADH [cytosol] + Ubiquinone-8 [cytosol] => NAD+ [cytosol] + Ubiquinol-8 [cytosol] + 3 H+ [periplasm]. NADH dehydrogenase (ubiquinone-8 & 3 protons) (periplasm) (EC 1.6.5.3), encoded by WP_004235150.1 and WP_004235152.1 and WP_004235157.1 and WP_004235161.1 and WP_004235162.1 and WP_004235164.1 and WP_004235166.1 and WP_004235168.1 and WP_004235169.1 and WP_004235171.1 and WP_004235172.1 and WP_004239866.1 and WP_048884237.1.
- H+ + NADH + Ubiquinone-8 => NAD+ + Ubiquinol-8 in the cytosol. NADH dehydrogenase (ubiquinone-8 ), encoded by WP_004238091.1.
- H+ + NADPH + Ubiquinone-8 => NADP+ + Ubiquinol-8 in the cytosol. NADPH Quinone Reductase (Ubiquinone-8), encoded by WP_004236893.1 or WP_004238260.1.
- NAD+ + NADPH => NADH + NADP+ in the cytosol. NAD transhydrogenase (EC 1.6.1.3), encoded by WP_015422398.1 or (WP_004237540.1 and WP_004239384.1).
- 2 H+ [cytosol] + Nitrate [cytosol] + Ubiquinol-8 [cytosol] => H2O [cytosol] + Nitrite [cytosol] + Ubiquinone-8 [cytosol] + 2 H+ [extracellular space]. Nitrate reductase (Ubiquinol-8), encoded by WP_004234733.1 and WP_004234734.1 and WP_004234738.1 and WP_004241167.1.
- 5 H+ + 3 NADH + Nitrite => 2 H2O + 3 NAD+ + Ammonium in the cytosol. Nitrite Reductase (NADH) (EC 1.7.1.4), encoded by WP_004236118.1 and WP_015422471.1.
- 2 H+ [cytosol] + Nitrate [cytosol] + Ubiquinol-8 [cytosol] => H2O [cytosol] + Nitrite [cytosol] + Ubiquinone-8 [cytosol] + 2 H+ [periplasm]. Nitrate reductase (Ubiquinol-8) (periplasm), encoded by WP_004234733.1 and WP_004234734.1 and WP_004234738.1 and WP_004241167.1.
- H+ + NADPH + Ubiquinone => NADP+ + Ubiquinol in the cytosol. QRr, encoded by WP_004237545.1.
- FADH2 + Ubiquinone-8 => FAD + Ubiquinol-8 in the cytosol. Succinate dehyrdogenase, encoded by WP_004235642.1 and WP_004235643.1 and WP_004235644.1 and WP_015422545.1.
- NADH [cytosol] + NADP+ [cytosol] + 2 H+ [extracellular space] => 2 H+ [cytosol] + NAD+ [cytosol] + NADPH [cytosol]. NAD(P) transhydrogenase (EC 1.6.1.1), encoded by WP_004237540.1 and WP_004239384.1.
- NADH [cytosol] + NADP+ [cytosol] + 2 H+ [periplasm] => 2 H+ [cytosol] + NAD+ [cytosol] + NADPH [cytosol]. NAD(P) transhydrogenase (periplasm) (EC 1.6.1.1), encoded by WP_004237540.1 and WP_004239384.1.
- H+ + NADPH + Oxidized thioredoxin => NADP+ + Reduced thioredoxin in the cytosol. Thioredoxin reductase (NADPH) (EC 1.8.1.9), encoded by WP_004234781.1 or WP_004235805.1 or (WP_004235805.1 and WP_004237655.1) or (WP_004235805.1 and WP_004241312.1).
- 2 H+ [cytosol] + Menaquinol 8 [cytosol] + 0.5 O2 [cytosol] => H2O [cytosol] + Menaquinone 8 [cytosol] + 2 H+ [periplasm]. Cytochrome oxidase bd (menaquinol-8: 2 protons) (periplasm), encoded by WP_004235650.1 and WP_004235651.1.
- Formate [cytosol] + 3 H+ [cytosol] + Menaquinone 8 [cytosol] => CO2 [cytosol] + Menaquinol 8 [cytosol] + 2 H+ [extracellular space]. Formate Dehydrogenase (menaquinone-8: 2 protons) (EC 1.2.2.1), encoded by (WP_004235985.1 and WP_004235986.1 and WP_004235987.1) or (WP_004236693.1 and WP_004236694.1 and WP_004236695.1).
- Menaquinol 8 [cytosol] + Dimethyl sulfoxide [periplasm] => Menaquinone 8 [cytosol] + Dimethyl sulfide [periplasm] + H2O [periplasm]. Dimethyl sulfoxide reductase (Menaquinol 8) (periplasm), no gene assigned.
- 2 H+ [cytosol] + Menaquinone 8 [cytosol] + Formate [periplasm] => Menaquinol 8 [cytosol] + CO2 [periplasm] + H+ [periplasm]. Formate Dehydrogenase (menaquinone-8) (periplasm), encoded by (WP_004236693.1 and WP_004236694.1) or (WP_004235984.1 and WP_004235986.1 and WP_004235987.1) or (WP_004235985.1 and WP_004235986.1 and WP_004235987.1) or (WP_004235985.1 and WP_004236693.1 and WP_004236694.1) or (WP_004236693.1 and WP_004236694.1 and WP_004236695.1).
- 2 H+ [cytosol] + Menaquinol 8 [cytosol] + Nitrate [cytosol] => H2O [cytosol] + Menaquinone 8 [cytosol] + Nitrite [cytosol] + 2 H+ [extracellular space]. Nitrate reductase (Menaquinol-8), encoded by WP_004234733.1 and WP_004234734.1 and WP_004234738.1 and WP_004241167.1.
- 2 H+ [cytosol] + Menaquinone 8 [cytosol] + Formate [periplasm] => CO2 [cytosol] + Menaquinol 8 [cytosol] + H+ [periplasm]. Formate Dehydrogenase (menaquinone-8) (periplasm) (EC 1.2.2.1), encoded by (WP_004235985.1 and WP_004235986.1 and WP_004235987.1) or (WP_004236693.1 and WP_004236694.1 and WP_004236695.1).
- 2 H+ [cytosol] + Menaquinol 8 [cytosol] + Nitrate [cytosol] => H2O [cytosol] + Menaquinone 8 [cytosol] + Nitrite [cytosol] + 2 H+ [periplasm]. Nitrate reductase (Menaquinol-8) (periplasm), encoded by WP_004234733.1 and WP_004234734.1 and WP_004234738.1 and WP_004241167.1.
- Glycerol 3-phosphate + Menaquinone 8 => Dihydroxyacetone phosphate + Menaquinol 8 in the cytosol. Glycerol-3-phosphate dehydrogenase (menaquinone-8), encoded by WP_004236229.1 and WP_015422987.1.
- 2 H+ [cytosol] + H2 [cytosol] + Menaquinone 8 [cytosol] => Menaquinol 8 [cytosol] + 2 H+ [periplasm]. Hydrogenase (menaquinone8: 2 protons) (periplasm), encoded by (WP_004236377.1 and WP_004236380.1) or (WP_004236377.1 and WP_004236380.1 and WP_015422968.1 and WP_015422969.1).
- L-Lactate + Menaquinone 8 => Menaquinol 8 + Pyruvate in the cytosol. L-Lactate dehydrogenase (menaquinone) (EC 1.1.2.3), encoded by WP_004235915.1.
- H+ + Menaquinone 8 + NADH => Menaquinol 8 + NAD+ in the cytosol. NADH dehydrogenase (menaquinone-8 & 0 protons), encoded by WP_004238091.1.
- 4 H+ [cytosol] + Menaquinone 8 [cytosol] + NADH [cytosol] => Menaquinol 8 [cytosol] + NAD+ [cytosol] + 3 H+ [periplasm]. NADH dehydrogenase (menaquinone-8 & 3 protons) (periplasm) (EC 1.6.5.3), encoded by WP_004235150.1 and WP_004235152.1 and WP_004235157.1 and WP_004235161.1 and WP_004235162.1 and WP_004235164.1 and WP_004235166.1 and WP_004235168.1 and WP_004235169.1 and WP_004235171.1 and WP_004235172.1 and WP_004239866.1 and WP_048884237.1.
- 3 H+ [cytosol] + Menaquinone 8 [cytosol] + NADH [cytosol] => Menaquinol 8 [cytosol] + NAD+ [cytosol] + 2 H+ [extracellular space]. NADH dehydrogenase (menaquinone-8 & 2 protons) (EC 1.6.5.3), encoded by WP_004235150.1 and WP_004235152.1 and WP_004235157.1 and WP_004235161.1 and WP_004235162.1 and WP_004235164.1 and WP_004235166.1 and WP_004235168.1 and WP_004235169.1 and WP_004235171.1 and WP_004235172.1 and WP_004239866.1 and WP_048884237.1.
- H+ + Menaquinone 8 + NADPH => Menaquinol 8 + NADP+ in the cytosol. NADPH Quinone Reductase (Menaquinone-8), encoded by WP_004236893.1.
- Fumarate + Ubiquinol-8 => Ubiquinone-8 + Succinate in the cytosol. Fumarate reductase, encoded by WP_004236224.1 and WP_004236225.1 and WP_004236226.1 and WP_015422988.1.
- Ubiquinone-8 + Succinate => Fumarate + Ubiquinol-8 in the cytosol. Succinate dehydrogenase (irreversible), encoded by WP_004235642.1 and WP_004235643.1 and WP_004235644.1 and WP_015422545.1.
- 2-Demethylmenaquinone 8 + Glycerol 3-phosphate => 2-Demethylmenaquinol 8 + Dihydroxyacetone phosphate in the cytosol. Glycerol-3-phosphate dehydrogenase (demethylmenaquinone-8) (EC 1.1.99.5), encoded by WP_004236229.1 and WP_015422987.1.
- 2-Demethylmenaquinol 8 [cytosol] + Tetrathionate [periplasm] => 2-Demethylmenaquinone 8 [cytosol] + 2 H+ [periplasm] + 2 Thiosulfate [periplasm]. Tetrathionate Dehydrogenase Demethylmenaquinol 8 periplasm, no gene assigned.
- 2-Demethylmenaquinone 8 [cytosol] + 2 H+ [cytosol] + H2 [cytosol] => 2-Demethylmenaquinol 8 [cytosol] + 2 H+ [extracellular space]. Hydrogenase (Demethylmenaquinone-8: 2 protons) (EC 1.18.99.1), encoded by WP_004236377.1 and WP_004236380.1.
- 2-Demethylmenaquinol 8 [cytosol] + H+ [periplasm] + Trimethylamine N-oxide [periplasm] => 2-Demethylmenaquinone 8 [cytosol] + H2O [periplasm] + Trimethylamine [periplasm]. Trimethylamine N-oxide reductase (demethylmenaquinol 8) (periplasm), no gene assigned.
- 2-Demethylmenaquinone 8 [cytosol] + 2 H+ [cytosol] + H2 [cytosol] => 2-Demethylmenaquinol 8 [cytosol] + 2 H+ [periplasm]. Hydrogenase (Demethylmenaquinone-8: 2 protons) (periplasm) (EC 1.18.99.1), encoded by (WP_004236377.1 and WP_004236380.1) or (WP_004236377.1 and WP_004236380.1 and WP_015422968.1 and WP_015422969.1).
- 2-Demethylmenaquinone 8 [cytosol] + 4 H+ [cytosol] + NADH [cytosol] => 2-Demethylmenaquinol 8 [cytosol] + NAD+ [cytosol] + 3 H+ [periplasm]. NADH dehydrogenase (demethylmenaquinone-8 & 3 protons) (periplasm) (EC 1.6.5.3), encoded by WP_004235150.1 and WP_004235152.1 and WP_004235157.1 and WP_004235161.1 and WP_004235162.1 and WP_004235164.1 and WP_004235166.1 and WP_004235168.1 and WP_004235169.1 and WP_004235171.1 and WP_004235172.1 and WP_004239866.1 and WP_048884237.1.
- 2-Demethylmenaquinone 8 [cytosol] + 3.8 H+ [cytosol] + NADH [cytosol] => 2-Demethylmenaquinol 8 [cytosol] + NAD+ [cytosol] + 2.8 H+ [extracellular space]. NADH dehydrogenase (demethylmenaquinone-8 & 2.8 protons) (EC 1.6.5.3), encoded by WP_004235150.1 and WP_004235152.1 and WP_004235157.1 and WP_004235161.1 and WP_004235162.1 and WP_004235164.1 and WP_004235166.1 and WP_004235168.1 and WP_004235169.1 and WP_004235171.1 and WP_004235172.1 and WP_004239866.1 and WP_048884237.1.
- 2-Demethylmenaquinone 8 + H+ + NADH => 2-Demethylmenaquinol 8 + NAD+ in the cytosol. NADH dehydrogenase (demethylmenaquinone-8 & 0 protons), encoded by WP_004238091.1.
- 2-Demethylmenaquinone 8 + H+ + NADPH => 2-Demethylmenaquinol 8 + NADP+ in the cytosol. NADPH Quinone Reductase (2-Demethylmenaquinone-8), encoded by WP_004236893.1.

Genes: WP_000429386.1, WP_004236731.1, WP_004236732.1, WP_004236735.1, WP_004236736.1, WP_004236738.1, WP_004240209.1, WP_004240211.1, WP_004236739.1, WP_004235650.1, WP_004235651.1, WP_004237346.1, WP_004237347.1, WP_004236445.1, WP_004236447.1, WP_004240400.1, WP_046024039.1, WP_079549326.1, WP_004235985.1, WP_004235986.1, WP_004235987.1, WP_004236693.1, WP_004236694.1, WP_004236695.1, WP_004235984.1, WP_004236224.1, WP_004236225.1, WP_004236226.1, WP_015422988.1, WP_004237954.1, WP_004236229.1, WP_015422987.1, WP_004236377.1, WP_004236380.1, WP_015422968.1, WP_015422969.1, WP_004238055.1, WP_004235915.1, WP_004238091.1, WP_004235150.1, WP_004235152.1, WP_004235157.1, WP_004235161.1, WP_004235162.1, WP_004235164.1, WP_004235166.1, WP_004235168.1, WP_004235169.1, WP_004235171.1, WP_004235172.1, WP_004239866.1, WP_048884237.1, WP_004236893.1, WP_004238260.1, WP_015422398.1, WP_004237540.1, WP_004239384.1, WP_004234733.1, WP_004234734.1, WP_004234738.1, WP_004241167.1, WP_004236118.1, WP_015422471.1, WP_004237950.1, WP_004237545.1, WP_004235642.1, WP_004235643.1, WP_004235644.1, WP_015422545.1, WP_004234781.1, WP_004235805.1, WP_004237655.1, WP_004241312.1

Subsystem: Oxidative Phosphorylation